# Degradation of aromatic compounds - Parvularcula bermudensis
KEGG pathway pbr01220
Organism: Parvularcula bermudensis (Prokaryotes > Bacteria > Alphaproteobacteria > Parvularcula)
Genes are placed on KEGG's reference pathway by orthology. The organism may not use every step.
Only part of this genome's gene assignments is listed here.
Class: Pathway map

[Reactions]
  trans-Cinnamate => cis-3-(3-Carboxyethenyl)-3,5-cyclohexadiene-1,2-diol. trans-Cinnamate + Oxygen + NADH + H+ <=> cis-3-(3-Carboxyethenyl)-3,5-cyclohexadiene-1,2-diol + NAD+ (R06783, EC 1.14.12.19). Catalysed by 3-phenylpropionate/trans-cinnamate dioxygenase ferredoxin reductase component: PB2503_11479.
  Phenol => 4-Hydroxybenzoate. 4-Hydroxybenzoate <=> Phenol + CO2 (R01238, EC 4.1.1.61). Catalysed by flavin prenyltransferase: PB2503_11759.
  Phenylpropanoate => cis-3-(Carboxy-ethyl)-3,5-cyclo-hexadiene-1,2-diol. Phenylpropanoate + Oxygen + NADH + H+ <=> cis-3-(Carboxy-ethyl)-3,5-cyclo-hexadiene-1,2-diol + NAD+ (R06782, EC 1.14.12.19). Catalysed by 3-phenylpropionate/trans-cinnamate dioxygenase ferredoxin reductase component: PB2503_11479.
  1-Hydroxymethylnaphthalene => 1-Naphthaldehyde. 1-Hydroxymethylnaphthalene + NAD+ <=> 1-Naphthaldehyde + NADH + H+ (R06917, EC 1.1.1.1). Catalysed by S-(hydroxymethyl)glutathione dehydrogenase / alcohol dehydrogenase: PB2503_03837.
  (2-Naphthyl)methanol => 2-Naphthaldehyde. (2-Naphthyl)methanol + NAD+ <=> 2-Naphthaldehyde + NADH + H+ (R06927, EC 1.1.1.1). Catalysed by S-(hydroxymethyl)glutathione dehydrogenase / alcohol dehydrogenase: PB2503_03837.
